One subsystem of 525897.5 (emmamglass/ProbioticsAndWomensHealth), a genome-scale metabolic model of Desulfomicrobium baculatum DSM 4028: 4 reactions and 6 genes.
The model file names no subsystems; reactions are grouped by the subsystem or pathway that their identifiers have in BiGG, VMH, KEGG or MetaCyc, so a group may be only a fragment of its pathway.
The model names genes by KEGG entries, such as dba:Dbac_1865. These are probably homologs, not this organism's own genes.

reaction | equation | compartment | EC | gene rule | PMID
Transketolase, Putative | D-fructose-6-phosphate + Glyceraldehyde3-phosphate ⇌ D-Xylulose5-phosphate + D-Erythrose4-phosphate | cytosol | 2.2.1.1 | dba:Dbac_1865 | -
Sedoheptulose 1,7-Bisphosphate D-Glyceraldehyde-3-Phosphate-Lyase | Glycerone-phosphate + D-Erythrose4-phosphate ⇌ Sedoheptulose 1,7-bisphosphate | cytosol | 4.1.2.-, 4.1.2.13 | dba:Dbac_3110 or dba:Dbac_2807 or dba:Dbac_0092 | -
3-phospho-D-glycerate carboxy-lyase (dimerizing) | H2O + CO2 + D-Ribulose 1,5-bisphosphate ⇌ 2 H+ + 2 3-Phosphoglycerate | cytosol | 4.1.1.39 | plm:Plim_1373 | -
D-fructose-6-phosphate D-erythrose-4-phosphate-lyase (adding phosphate, acetyl-phosphate-forming) | 6-O-phosphonato-beta-D-fructofuranose + Phosphate → H2O + Acetylphosphate + D-Erythrose4-phosphate | cytosol | 4.1.2.22 | dba:Dbac_1358 | -

Subsystem: Carbon fixation in photosynthetic organisms